Cardiolipin Biosynthesis CL(i-14:0/a-13:0/i-19:0/i-15:0) (SMP0061074, PW062025)

Organism: Homo sapiens
Category: Disease

Summary:
Cardiolipin (CL) is an important component of the inner mitochondrial membrane where it constitutes about 20% of the total lipid composition. It is essential for the optimal function of numerous enzymes that are involved in mitochondrial energy metabolism. (Wikipedia) Cardiolipin biosynthesis occurs mainly in the mitochondria, but there also exists an alternative synthesis route for CDP-diacylglycerol that takes place in the endoplasmic reticulum. This second route may supplement this pathway. All membrane-localized enzymes are coloured dark green in the image. First, dihydroxyacetone phosphate (or glycerone phosphate) from glycolysis is used by the cytosolic enzyme glycerol-3-phosphate dehydrogenase [NAD(+)] to synthesize sn-glycerol 3-phosphate. Second, the mitochondrial outer membrane enzyme glycerol-3-phosphate acyltransferase esterifies an acyl-group to the sn-1 position of sn-glycerol 3-phosphate to form 1-acyl-sn-glycerol 3-phosphate (lysophosphatidic acid or LPA). Third, the enzyme 1-acyl-sn-glycerol-3-phosphate acyltransferase converts LPA into phosphatidic acid (PA or 1,2-diacyl-sn-glycerol 3-phosphate) by esterifying an acyl-group to the sn-2 position of the glycerol backbone. PA is then transferred to the inner mitochondrial membrane to continue cardiolipin synthesis. Fourth, magnesium-dependent phosphatidate cytidylyltransferase catalyzes the conversion of PA into CDP-diacylglycerol. Fifth, CDP-diacylglycerol--glycerol-3-phosphate 3-phosphatidyltransferase synthesizes phosphatidylglycerophosphate (PGP). Sixth, phosphatidylglycerophosphatase and protein-tyrosine phosphatase dephosphorylates PGP to form phosphatidylglycerol (PG). Last, cardiolipin synthase catalyzes the synthesis of cardiolipin by transferring a phosphatidyl group from a second CDP-diacylglycerol to PG. It requires a divalent metal cation cofactor. Newly synthesized cardiolipins undergo remodeling, a process carried out by the enzyme tafazzin. A mutated tafazzin gene disrupts this post-synthetic remodeling and causes Barth syndrome (BTHS), an X-linked human disease (PMID: 16973164). BTHS patients seem to lack acyl specificity and consequently, many potential cardiolipin species can exist (PMID: 16226238).

Steps:
1. NADH + Dihydroxyacetone phosphate + Hydrogen Ion => NAD + Glycerol 3-phosphate; enzyme: Glycerol-3-phosphate dehydrogenase [NAD(+)], cytoplasmic (GPD1)
2. Isotetradecanoyl-CoA + Glycerol 3-phosphate => Coenzyme A + LPA(i-14:0/0:0); enzyme: Glycerol-3-phosphate acyltransferase 1, mitochondrial (GPAM)
3. LPA(i-14:0/0:0) + Anteisotridecanoyl-CoA => Coenzyme A + PA(i-14:0/a-13:0); enzyme: 1-acyl-sn-glycerol-3-phosphate acyltransferase epsilon (AGPAT5)
4. Cytidine triphosphate + PA(i-14:0/a-13:0) => CDP-DG(i-14:0/a-13:0) + Pyrophosphate; enzyme: Phosphatidate cytidylyltransferase 2 (CDS2); EC 2.7.7.41
5. CDP-DG(i-14:0/a-13:0) + Glycerol 3-phosphate => Cytidine monophosphate + PGP(i-14:0/a-13:0); enzyme: CDP-diacylglycerol--glycerol-3-phosphate 3-phosphatidyltransferase, mitochondrial (PGS1); EC 2.7.8.5
6. Water + PGP(i-14:0/a-13:0) => PG(i-14:0/a-13:0) + Phosphate; enzyme: Phosphatidylglycerophosphatase and protein-tyrosine phosphatase 1 (PTPMT1)
7. CDP-DG(i-19:0/i-15:0) + PG(i-14:0/a-13:0) => Cytidine monophosphate + CL(i-14:0/a-13:0/i-19:0/i-15:0); enzyme: Cardiolipin synthase (CRLS1)

Linked pathways:
Glycolysis via Dihydroxyacetone phosphate

Proteins:
Phosphatidate cytidylyltransferase 2 (CDS2, O95674); Cardiolipin synthase (CRLS1, Q9UJA2); CDP-diacylglycerol--glycerol-3-phosphate 3-phosphatidyltransferase, mitochondrial (PGS1, Q32NB8); Glycerol-3-phosphate acyltransferase 1, mitochondrial (GPAM, Q9HCL2); Glycerol-3-phosphate dehydrogenase [NAD(+)], cytoplasmic (GPD1, P21695); Phosphatidylglycerophosphatase and protein-tyrosine phosphatase 1 (PTPMT1, Q8WUK0); 1-acyl-sn-glycerol-3-phosphate acyltransferase epsilon (AGPAT5, Q9NUQ2)

Metabolites:
Anteisotridecanoyl-CoA; CDP-DG(i-14:0/a-13:0); CDP-DG(i-19:0/i-15:0); CL(i-14:0/a-13:0/i-19:0/i-15:0); Coenzyme A; Cytidine monophosphate; Cytidine triphosphate; Dihydroxyacetone phosphate; Glycerol 3-phosphate; Hydrogen Ion; Isotetradecanoyl-CoA; LPA(i-14:0/0:0); NAD; NADH; PA(i-14:0/a-13:0); PG(i-14:0/a-13:0); PGP(i-14:0/a-13:0); Phosphate; Pyrophosphate; Water

References:
PMID 16678169, PMID 21173190, PMID 22409430, PMID 18238778, PMID 16460752, PMID 24549054, PMID 7772607, PMID 14702039, PMID 17974005